bin_101 (msysbio/microbetag): Transport of unknown mechanism
Organism: an organism or community that the file does not name
2 reactions.
The model file names no subsystems; reactions are grouped by the subsystem or pathway that their identifiers have in BiGG, VMH, KEGG or MetaCyc, so a group may be only a fragment of its pathway.

Boundary reactions, extracellular space, leaves the system: Acetamide; Hydroxylamine.